A KEGG organism pathway
Organism: Beijerinckiaceae bacterium MG08 (Prokaryotes > Bacteria > Alphaproteobacteria > unclassified Beijerinckiaceae)
The steps and any description are KEGG's general ones. This genome's genes are matched to them by orthology.
Only part of this genome's gene assignments is listed here.

[Reactions]
* L-Glutamine => Carbamoyl phosphate. 2 ATP + L-Glutamine + HCO3- + H2O <=> 2 ADP + Orthophosphate + L-Glutamate + Carbamoyl phosphate (R00575, EC 6.3.5.5). Catalysed by carbamoyl-phosphate synthase large subunit: CU048_00410.
* Carbamoyl phosphate => N-Carbamoyl-L-aspartate. Carbamoyl phosphate + L-Aspartate <=> Orthophosphate + N-Carbamoyl-L-aspartate (R01397, EC 2.1.3.2). Catalysed by aspartate carbamoyltransferase catalytic subunit: pyrB (CU048_06975).
* N-Carbamoyl-L-aspartate <=> (S)-Dihydroorotate. (S)-Dihydroorotate + H2O <=> N-Carbamoyl-L-aspartate (R01993, EC 3.5.2.3). Catalysed by dihydroorotase: CU048_07790.
* Orotate + 5-Phospho-alpha-D-ribose 1-diphosphate <=> Orotidine 5'-phosphate. Orotidine 5'-phosphate + Diphosphate <=> Orotate + 5-Phospho-alpha-D-ribose 1-diphosphate (R01870, EC 2.4.2.10). Catalysed by orotate phosphoribosyltransferase: pyrE (CU048_09570).
* UMP => Uridine. UMP + H2O <=> Uridine + Orthophosphate (R00963, EC 3.1.3.5). Catalysed by 5'-nucleotidase: CU048_09740.
* dUMP => Deoxyuridine. dUMP + H2O <=> Deoxyuridine + Orthophosphate (R02102, EC 3.1.3.5). Catalysed by 5'-nucleotidase: CU048_09740.
* Deoxyuridine <=> Uracil. Deoxyuridine + Orthophosphate <=> Uracil + 2-Deoxy-D-ribose 1-phosphate (R02484, EC 2.4.2.4). Catalysed by thymidine phosphorylase: deoA (CU048_11265).
* dTMP => Thymidine. dTMP + H2O <=> Thymidine + Orthophosphate (R01569, EC 3.1.3.5). Catalysed by 5'-nucleotidase: CU048_09740.
* Thymidine <=> Thymine + 2-Deoxy-D-ribose 1-phosphate. Thymidine + Orthophosphate <=> Thymine + 2-Deoxy-D-ribose 1-phosphate (R01570, EC 2.4.2.4). Catalysed by thymidine phosphorylase: deoA.
* dTTP => dTMP. dTTP + H2O <=> dTMP + Diphosphate (R11323, EC 3.6.1.-). Catalysed by nucleoside triphosphate pyrophosphatase: CU048_00425.
* UTP => UMP. UTP + H2O <=> UMP + Diphosphate (R00662, EC 3.6.1.-). Catalysed by nucleoside triphosphate pyrophosphatase: CU048_00425.
* CTP => CMP. CTP + H2O <=> CMP + Diphosphate (R00515, EC 3.6.1.-). Catalysed by nucleoside triphosphate pyrophosphatase: CU048_00425.
* CMP => Cytidine. CMP + H2O <=> Cytidine + Orthophosphate (R00511, EC 3.1.3.5). Catalysed by 5'-nucleotidase: CU048_09740.
* dCMP => Deoxycytidine. dCMP + H2O <=> Deoxycytidine + Orthophosphate (R01664, EC 3.1.3.5). Catalysed by 5'-nucleotidase: CU048_09740.

Name of this pathway: Pyrimidine metabolism - Beijerinckiaceae bacterium MG08
KEGG pathway bbai00240
Class: Metabolism > Nucleotide metabolism
